One subsystem of Path2Models BMID000000140417, a genome-scale metabolic model of Oceanithermus profundus (strain DSM 14977 / NBRC 100410 / VKM B-2274 / 506): 6 reactions.
The model assigns no subsystems; reactions are grouped by the KEGG pathway of their KEGG reaction, so a group may be only a fragment of its pathway. Arrows are two-way because the pipeline did not curate directions.

- H2O + 3-Hydroxy-5,9,17-trioxo-4,5:9,10-disecoandrosta-1(10),2-dien-4-oate <=> H(+) + 2-Hydroxy-cis-hex-2,4-dienoate + 9,17-dioxo-1,2,3,4,10,19-hexanorandrostan-5-oate in the intracellular. 4,5:9,10-diseco-3-hydroxy-5,9,17-trioxoandrosta-1(10),2-diene-4-oate hydrolase ( (2Z,4Z)-2-hydroxyhexa-2,4-dienoate-forming) (EC 3.7.1.17), no gene assigned. KEGG R09883.
- H(+) + 3-Hydroxy-5,9,17-trioxo-4,5:9,10-disecoandrosta-1(10),2-dien-4-oate <=> 3,4-dihydroxy-9,10-secoandrosta-1,3,5(10)-triene-9,17-dione + dioxygen in the intracellular. 3,4-Dihydroxy-9,10-secoandrosta-1,3,5(10)-triene-9,17-dione:oxygen 4,5-oxidoreductase (decyclizing) (EC 1.13.11.25), no gene assigned. KEGG R04597.
- H(+) + H2O + 3,4-dihydroxy-9,10-secoandrosta-1,3,5(10)-triene-9,17-dione + flavin mononucleotide <=> FMNH2 + dioxygen + 3-hydroxy-9,10-secoandrosta-1,3,5(10)-triene-9,17-dione in the intracellular. 3-hydroxy-9,10-secoandrosta-1,3,5(10)-triene-9,17-dione,FMNH2:oxygen oxidoreductase (EC 1.14.14.12), no gene assigned. KEGG R09819.
- 3-hydroxy-9,10-secoandrosta-1,3,5(10)-triene-9,17-dione <=> 9alpha-hydroxyandrosta-1,4-diene-3,17-dione in the intracellular. R09885, no gene assigned. KEGG R09885.
- H2O + 9alpha-hydroxyandrosta-1,4-diene-3,17-dione + NAD(+) <=> H(+) + NADH(2-) + androsta-1,4-diene-3,17-dione + dioxygen in the intracellular. androsta-1,4-diene-3,17-dione,NADH:oxygen oxidoreductase (9alpha-hydroxylating) (EC 1.14.13.142), no gene assigned. KEGG R09860.
- androstenedione + an oxidized electron acceptor <=> AH2 + androsta-1,4-diene-3,17-dione in the intracellular. androstenedione:acceptor Delta1-oxidoreductase (EC 1.3.99.4), no gene assigned. KEGG R09884.

Subsystem: Steroid degradation